One subsystem of Path2Models BMID000000142362, a genome-scale metabolic model of Neisseria meningitidis serogroup B / serotype 15 (strain H44/76): 5 reactions and 7 genes.
The model assigns no subsystems; reactions are grouped by the KEGG pathway of their KEGG reaction, so a group may be only a fragment of its pathway. Arrows are two-way because the pipeline did not curate directions.

1. L-glutamate:NAD+ oxidoreductase (deaminating), EC 1.4.1.2, 1.4.1.3, 1.4.1.4
   H2O + NAD(+) + L-glutamate <-> H(+) + NADH(2-) + NH4(+) + 2-oxoglutarate  (intracellular)
   Genes: NMBH4476_0745 or NMBH4476_0511

2. L-Alanine:NAD+ oxidoreductase (deaminating), EC 1.4.1.1
   H2O + L-alanine zwitterion + NAD(+) <-> H(+) + NADH(2-) + NH4(+) + pyruvate  (intracellular)
   Genes: NMBH4476_0748

3. acetyl-CoA:phosphate acetyltransferase, EC 2.3.1.8
   CoA + acetyl phosphate(2-) <-> acetyl-CoA(4-) + phosphate  (intracellular)
   Genes: NMBH4476_1559

4. (5-L-glutamyl)-peptide:taurine 5-glutamyltransferase, EC 2.3.2.2
   taurine + (5-L-Glutamyl)-peptide <-> a peptide + 5-Glutamyl-taurine  (intracellular)
   Genes: NMBH4476_1114

5. ATP:acetate phosphotransferase, EC 2.7.2.1, 2.7.2.15
   acetyl phosphate(2-) + ADP <-> acetate + ATP  (intracellular)
   Genes: NMBH4476_0428 or NMBH4476_0711

Subsystem: Taurine and hypotaurine metabolism